Paenibacillus_graminis_C4D1M (opencobra/cobratoolbox): Peptide metabolism
Organism: Paenibacillus graminis
18 reactions and 6 genes.

- Water + L-alanyl-L-aspartate ⇌ L-aspartate(1-) + L-alanine in the cytosol. Hydrolysis of L-alanyl-L-aspartate, encoded by (g.1267.peg.1933 or g.1267.peg.1856) or g.1267.peg.1202 or g.1267.peg.3947 or (g.1267.peg.2385 or g.1267.peg.2516) or (g.1267.peg.2385 or g.1267.peg.2516).
- Water + L-alanyl-L-glutamine ⇌ L-glutamine + L-alanine in the cytosol. Hydrolysis of L-alanyl-L-glutamine, encoded by (g.1267.peg.1933 or g.1267.peg.1856) or g.1267.peg.1202 or g.1267.peg.3947 or (g.1267.peg.2385 or g.1267.peg.2516) or (g.1267.peg.2385 or g.1267.peg.2516).
- Water + L-alanyl-L-glutamate ⇌ L-glutamate(1-) + L-alanine in the cytosol. Hydrolysis of L-alanyl-L-glutamate, encoded by (g.1267.peg.1856 or g.1267.peg.1933) or g.1267.peg.1202 or g.1267.peg.3947 or (g.1267.peg.2516 or g.1267.peg.2385) or (g.1267.peg.2516 or g.1267.peg.2385).
- Water + L-alanylglycine ⇌ Glycine + L-alanine in the cytosol. Hydrolysis of L-alanylglycine, encoded by (g.1267.peg.1856 or g.1267.peg.1933) or g.1267.peg.1202 or g.1267.peg.3947 or (g.1267.peg.2385 or g.1267.peg.2516) or (g.1267.peg.2385 or g.1267.peg.2516).
- Water + L-alanyl-L-histidine ⇌ L-alanine + L-histidine in the cytosol. Hydrolysis of L-alanyl-L-histidine, encoded by (g.1267.peg.1933 or g.1267.peg.1856) or g.1267.peg.1202 or g.1267.peg.3947 or (g.1267.peg.2385 or g.1267.peg.2516) or (g.1267.peg.2516 or g.1267.peg.2385).
- Water + L-alanyl-L-leucine ⇌ L-alanine + L-leucine in the cytosol. Hydrolysis of L-alanyl-L-leucine, encoded by (g.1267.peg.1933 or g.1267.peg.1856) or g.1267.peg.1202 or g.1267.peg.3947 or (g.1267.peg.2385 or g.1267.peg.2516) or (g.1267.peg.2385 or g.1267.peg.2516).
- Water + L-alanyl-L-threonine ⇌ L-alanine + L-threonine in the cytosol. Hydrolysis of L-alanyl-L-threonine, encoded by (g.1267.peg.1933 or g.1267.peg.1856) or g.1267.peg.1202 or g.1267.peg.3947 or (g.1267.peg.2516 or g.1267.peg.2385) or (g.1267.peg.2385 or g.1267.peg.2516).
- Water + L-methionyl-L-alanine ⇌ L-alanine + L-methionine in the cytosol. Hydrolysis of L-methionyl-L-alanine, encoded by (g.1267.peg.1933 or g.1267.peg.1856) or g.1267.peg.1202 or g.1267.peg.3947 or (g.1267.peg.2516 or g.1267.peg.2385) or (g.1267.peg.2385 or g.1267.peg.2516).
- Water + Glycyl-L-methionine ⇌ Glycine + L-methionine in the cytosol. Hydrolysis of Glycyl-L-methionine, encoded by (g.1267.peg.1933 or g.1267.peg.1856) or g.1267.peg.1202 or g.1267.peg.3947 or (g.1267.peg.2385 or g.1267.peg.2516) or (g.1267.peg.2516 or g.1267.peg.2385).
- Water + Glycyl-L-asparagine ⇌ Glycine + L-asparagine in the cytosol. Hydrolysis of Glycyl-L-asparagine, encoded by (g.1267.peg.1933 or g.1267.peg.1856) or g.1267.peg.1202 or g.1267.peg.3947 or (g.1267.peg.2516 or g.1267.peg.2385) or (g.1267.peg.2516 or g.1267.peg.2385).
- Water + Glycyl-L-aspartate ⇌ Glycine + L-aspartate(1-) in the cytosol. Hydrolysis of Glycyl-L-aspartate, encoded by (g.1267.peg.1933 or g.1267.peg.1856) or g.1267.peg.1202 or g.1267.peg.3947 or (g.1267.peg.2516 or g.1267.peg.2385) or (g.1267.peg.2516 or g.1267.peg.2385).
- Water + Glycyl-L-glutamine ⇌ Glycine + L-glutamine in the cytosol. Hydrolysis of Glycyl-L-glutamine, encoded by (g.1267.peg.1933 or g.1267.peg.1856) or g.1267.peg.1202 or g.1267.peg.3947 or (g.1267.peg.2516 or g.1267.peg.2385) or (g.1267.peg.2516 or g.1267.peg.2385).
- Water + Glycyl-L-glutamate ⇌ L-glutamate(1-) + Glycine in the cytosol. Hydrolysis of Glycyl-L-glutamate, encoded by (g.1267.peg.1856 or g.1267.peg.1933) or g.1267.peg.1202 or g.1267.peg.3947 or (g.1267.peg.2516 or g.1267.peg.2385) or (g.1267.peg.2516 or g.1267.peg.2385).
- Water + Glycylleucine ⇌ Glycine + L-leucine in the cytosol. hydrolysis of Glycylleucine in the small intestine for cellular uptake (EC 3.4.11.2), encoded by (g.1267.peg.1933 or g.1267.peg.1856) or g.1267.peg.1202 or g.1267.peg.3947 or (g.1267.peg.2516 or g.1267.peg.2385) or (g.1267.peg.2516 or g.1267.peg.2385).
- Water + Glycylphenylalanine ⇌ Glycine + L-phenylalanine in the cytosol. hydrolysis of glycylphenylalanine (EC 3.4.11.2, 3.4.13), encoded by (g.1267.peg.1856 or g.1267.peg.1933) or g.1267.peg.1202 or g.1267.peg.3947 or (g.1267.peg.2385 or g.1267.peg.2516) or (g.1267.peg.2385 or g.1267.peg.2516).
- Water + Glycylproline ⇌ Glycine + L-proline in the cytosol. hydrolysis of Prolylglycine in the small intestine for cellular uptake (EC 3.4.13.18), encoded by (g.1267.peg.1933 or g.1267.peg.1856) or g.1267.peg.1202 or g.1267.peg.3947 or (g.1267.peg.2516 or g.1267.peg.2385) or (g.1267.peg.2516 or g.1267.peg.2385).
- Water + Glycyl-L-tyrosine ⇌ Glycine + L-tyrosine in the cytosol. Hydrolysis of Glycyl-L-tyrosine, encoded by (g.1267.peg.1856 or g.1267.peg.1933) or g.1267.peg.1202 or g.1267.peg.3947 or (g.1267.peg.2516 or g.1267.peg.2385) or (g.1267.peg.2385 or g.1267.peg.2516).
- Water + Gly-Cys → Glycine + L-cysteine in the cytosol. Gly-Cys aminopeptidase, encoded by (g.1267.peg.1933 or g.1267.peg.1856) or g.1267.peg.1202 or g.1267.peg.3947 or (g.1267.peg.2385 or g.1267.peg.2516) or (g.1267.peg.2385 or g.1267.peg.2516).

Genes: g.1267.peg.1933, g.1267.peg.1856, g.1267.peg.1202, g.1267.peg.3947, g.1267.peg.2385, g.1267.peg.2516